Path2Models BMID000000141914: Citrate cycle (TCA cycle)
Organism: Brucella melitensis biotype 2 (strain ATCC 23457)
24 reactions and 40 genes.
The model assigns no subsystems; reactions are grouped by the KEGG pathway of their KEGG reaction, so a group may be only a fragment of its pathway. Arrows are two-way because the pipeline did not curate directions.

- H(+) + oxalatosuccinate(3-) <-> CO(2) + 2-oxoglutarate in the intracellular. oxalosuccinate carboxy-lyase (2-oxoglutarate-forming) (EC 1.1.1.41, 1.1.1.42, 4.1.1.-), encoded by BMEA_A1243.
- 2 H(+) + 2-oxoglutarate + Thiamine diphosphate <-> CO(2) + 3-Carboxy-1-hydroxypropyl-ThPP in the intracellular. R00621 (EC 1.2.4.2), encoded by BMEA_A1980 or BMEA_A1171 or BMEA_A1975 or BMEA_A1979 or BMEA_B0500.
- [Dihydrolipoyllysine-residue succinyltransferase] S-succinyldihydrolipoyllysine + Thiamine diphosphate <-> 3-Carboxy-1-hydroxypropyl-ThPP + Enzyme N6-(lipoyl)lysine in the intracellular. R03316 (EC 1.2.4.2), encoded by BMEA_A1980 or BMEA_A1171 or BMEA_A1975 or BMEA_A1979 or BMEA_B0500.
- H(+) + [Dihydrolipoyllysine-residue acetyltransferase] S-acetyldihydrolipoyllysine + Thiamine diphosphate <-> 2-Hydroxyethyl-ThPP + Enzyme N6-(lipoyl)lysine in the intracellular. R03270 (EC 1.2.4.1), encoded by BMEA_A1173 or BMEA_A1174 or BMEA_A1171 or BMEA_A1172 or BMEA_A1975 or BMEA_B0035 or BMEA_B0500 or BMEA_B1093.
- H(+) + H(+) + pyruvate + Thiamine diphosphate <-> CO(2) + 2-Hydroxyethyl-ThPP in the intracellular. pyruvate:thiamin diphosphate acetaldehydetransferase (decarboxylating) (EC 1.2.4.1, 2.2.1.6, 4.1.1.1), encoded by BMEA_A1173 or BMEA_A1174 or BMEA_A1435 or BMEA_A1436 or BMEA_B0930 or BMEA_A1171 or BMEA_A1172 or BMEA_A1975 or BMEA_B0035 or BMEA_B0500 or BMEA_B1093 or MetaCyc_GJOX_1139_MONOMER or MetaCyc_GJOX_1140_MONOMER.
- H(+) + CO(2) + reduced ferredoxin + acetyl-CoA(4-) <-> CoA + oxidized ferredoxin + pyruvate in the intracellular. pyruvate:ferredoxin 2-oxidoreductase (CoA-acetylating) (EC 1.2.7.-, 1.2.7.1), encoded by BMEA_A1171 or BMEA_A1172 or BMEA_A1173 or BMEA_A1174 or BMEA_A1975 or BMEA_B0035 or BMEA_B0500 or BMEA_B1093.
- 2 H(+) + CO(2) + 2 reduced ferredoxin + succinyl-CoA(5-) <-> CoA + 2 oxidized ferredoxin + 2-oxoglutarate in the intracellular. 2-oxoglutarate:ferredoxin oxidoreductase (decarboxylating) (EC 1.2.7.3), encoded by BMEA_A1171 or BMEA_A1975 or BMEA_A1979 or BMEA_A1980 or BMEA_B0500.
- NAD(+) + isocitrate(3-) <-> NADH(2-) + CO(2) + 2-oxoglutarate in the intracellular. Isocitrate:NAD+ oxidoreductase (decarboxylating) (EC 1.1.1.286, 1.1.1.41), encoded by BMEA_A1243.
- CO(2) + ADP + phosphoenolpyruvate <-> ATP + oxaloacetate in the intracellular. ATP:oxaloacetate carboxy-lyase (transphosphorylating;phosphoenolpyruvate-forming) (EC 4.1.1.49), no gene assigned.
- H2O + acetyl-CoA(4-) + oxaloacetate <-> H(+) + CoA + citrate in the intracellular. acetyl-CoA:oxaloacetate C-acetyltransferase (thioester-hydrolysing) (EC 2.3.3.1, 2.3.3.3, 4.1.3.7), encoded by BMEA_A1192 or BMEA_B0169 or BMEA_B0860 or MetaCyc_GJOX_1158_MONOMER.
- H2O + cis-aconitate(3-) <-> citrate in the intracellular. citrate hydro-lyase (cis-aconitate-forming) (EC 4.2.1.3, 4.2.1.4), encoded by BMEA_A0098 or MetaCyc_GJOX_92_MONOMER.
- CoA + citrate + ATP <-> acetyl-CoA(4-) + oxaloacetate + ADP + phosphate in the intracellular. acetyl-CoA:oxaloacetate C-acetyltransferase [(pro-S)-carboxymethyl-forming, ADP-phosphorylating] (EC 2.3.3.8, 4.1.3.6), encoded by BMEA_A1192 or BMEA_B0169 or BMEA_B0860 or MetaCyc_GJOX_1131_MONOMER.
- dihydrolipoylprotein + acetyl-CoA(4-) <-> CoA + [Dihydrolipoyllysine-residue acetyltransferase] S-acetyldihydrolipoyllysine in the intracellular. acetyl-CoA:enzyme N6-(dihydrolipoyl)lysine S-acetyltransferase (EC 2.3.1.12), encoded by BMEA_A1172 or BMEA_B0035 or BMEA_B1093 or BMEA_A1171 or BMEA_A1173 or BMEA_A1174 or BMEA_A1975 or BMEA_B0500.
- H(+) + NADH(2-) + oxaloacetate <-> NAD(+) + (S)-malate in the intracellular. (S)-malate:NAD+ oxidoreductase (EC 1.1.1.299, 1.1.1.37, 1.1.1.38), encoded by BMEA_A1984 or MetaCyc_GJOX_1931_MONOMER.
- H2O + fumarate(2-) <-> (S)-malate in the intracellular. (S)-malate hydro-lyase (fumarate-forming) (EC 4.2.1.2), encoded by BMEA_A0995 or BMEA_B0192 or MetaCyc_GJOX_2372_MONOMER.
- H(+) + NADH(2-) + Enzyme N6-(lipoyl)lysine <-> dihydrolipoylprotein + NAD(+) in the intracellular. enzyme N6-(dihydrolipoyl)lysine:NAD+ oxidoreductase (EC 1.8.1.4), encoded by BMEA_A1171 or BMEA_A1975 or BMEA_B0500 or BMEA_A1979 or BMEA_A1980 or BMEA_B0497 or BMEA_B0498 or BMEA_B0499 or BMEA_B1091 or BMEA_A1172 or BMEA_A1173 or BMEA_A1174 or BMEA_B0035 or BMEA_B1093.
- dihydrolipoylprotein + succinyl-CoA(5-) <-> CoA + [Dihydrolipoyllysine-residue succinyltransferase] S-succinyldihydrolipoyllysine in the intracellular. succinyl-CoA:enzyme N6-(dihydrolipoyl)lysine S-succinyltransferase (EC 2.3.1.61), encoded by BMEA_A1979 or BMEA_A1171 or BMEA_A1975 or BMEA_A1980 or BMEA_B0500.
- pyruvate + ATP + bicarbonate <-> H(+) + oxaloacetate + ADP + phosphate in the intracellular. Pyruvate:carbon-dioxide ligase (ADP-forming) (EC 6.4.1.1), encoded by BMEA_A1831 or MetaCyc_GJOX_1782_MONOMER.
- H(+) + oxalatosuccinate(3-) + NADPH <-> NADP(+) + isocitrate(3-) in the intracellular. Isocitrate:NADP+ oxidoreductase (EC 1.1.1.42), encoded by BMEA_A1243.
- H2O + cis-aconitate(3-) <-> isocitrate(3-) in the intracellular. isocitrate hydro-lyase (cis-aconitate-forming) (EC 4.2.1.3), encoded by BMEA_A0098.
- ADP + phosphate + succinyl-CoA(5-) <-> CoA + succinate(2-) + ATP in the intracellular. Succinate:CoA ligase (ADP-forming) (EC 6.2.1.4, 6.2.1.5), encoded by BMEA_A1982 or BMEA_A1983.
- H(+) + CoA + succinate(2-) + GTP <-> GDP(2-) + phosphate + succinyl-CoA(5-) in the intracellular. Succinate:CoA ligase (GDP-forming) (EC 6.2.1.4), encoded by BMEA_A1982 or BMEA_A1983.
- H(+) + phosphate + IDP + succinyl-CoA(5-) <-> CoA + succinate(2-) + ITP(3-) in the intracellular. Succinate:CoA ligase (IDP-forming) (EC 6.2.1.4), encoded by BMEA_A1982 or BMEA_A1983.
- succinate(2-) + Ubiquinone <-> Ubiquinol + fumarate(2-) in the intracellular. Succinate:ubiquinone oxidoreductase (EC 1.3.5.1), encoded by BMEA_A1955 or BMEA_A1956 or BMEA_A1957 or BMEA_A1958.